A KEGG organism pathway
Organism: Enterobacter hormaechei subsp. hoffmannii ECR091 (Prokaryotes > Bacteria > Enterobacteria > Enterobacter)
Genes are placed on KEGG's reference pathway by orthology. The organism may not use every step.

[Reaction sequence 1]
Step 1: alpha-D-Glucose => alpha-D-Glucose 6-phosphate. ATP + alpha-D-Glucose <=> ADP + alpha-D-Glucose 6-phosphate (R01786, EC 2.7.1.2). Catalysed by glucokinase: glk (ECR091_15290).
Step 2: alpha-D-Glucose 6-phosphate <=> D-Fructose 6-phosphate (R13199, EC 5.3.1.9). Catalysed by glucose-6-phosphate isomerase: pgi (ECR091_01595).
Step 3: D-Fructose 6-phosphate => D-Fructose 1,6-bisphosphate. ATP + D-Fructose 6-phosphate <=> ADP + D-Fructose 1,6-bisphosphate (R00756, EC 2.7.1.11). Catalysed by 6-phosphofructokinase 1: ECR091_21550; 6-phosphofructokinase 2: ECR091_08805.
Step 4: D-Fructose 1,6-bisphosphate <=> Glycerone phosphate + D-Glyceraldehyde 3-phosphate (R01068, EC 4.1.2.13). Catalysed by fructose-bisphosphate aldolase, class II: ECR091_01875, ECR091_17825; fructose-bisphosphate aldolase, class I: ECR091_14220.
Step 5: Glycerone phosphate <=> D-Glyceraldehyde 3-phosphate. D-Glyceraldehyde 3-phosphate <=> Glycerone phosphate (R01015, EC 5.3.1.1). Catalysed by triosephosphate isomerase (TIM): ECR091_21530.
Step 6: D-Glyceraldehyde 3-phosphate <=> 3-Phospho-D-glyceroyl phosphate. D-Glyceraldehyde 3-phosphate + Orthophosphate + NAD+ <=> 3-Phospho-D-glyceroyl phosphate + NADH + H+ (R01061, EC 1.2.1.12). Catalysed by glyceraldehyde 3-phosphate dehydrogenase (phosphorylating): ECR091_08560, ECR091_12550.
Step 7: 3-Phospho-D-glyceroyl phosphate <=> 3-Phospho-D-glycerate. ATP + 3-Phospho-D-glycerate <=> ADP + 3-Phospho-D-glyceroyl phosphate (R01512, EC 2.7.2.3). Catalysed by phosphoglycerate kinase: ECR091_17830.
Step 8: 3-Phospho-D-glycerate <=> 2-Phospho-D-glycerate. 2-Phospho-D-glycerate <=> 3-Phospho-D-glycerate (R01518, EC 5.4.2.11, 5.4.2.12). Catalysed by 2,3-bisphosphoglycerate-dependent phosphoglycerate mutase: gpmA (ECR091_06520); 2,3-bisphosphoglycerate-independent phosphoglycerate mutase: ECR091_00930; 2,3-bisphosphoglycerate-dependent phosphoglycerate mutase: ECR091_03285.
Step 9: 2-Phospho-D-glycerate <=> Phosphoenolpyruvate. 2-Phospho-D-glycerate <=> Phosphoenolpyruvate + H2O (R00658, EC 4.2.1.11). Catalysed by enolase 1/2/3: eno (ECR091_17045).
Step 10: Phosphoenolpyruvate => Pyruvate. ATP + Pyruvate <=> ADP + Phosphoenolpyruvate (R00200, EC 2.7.1.40). Catalysed by pyruvate kinase: ECR091_09090, ECR091_12910.

[Reaction sequence 2]
Step 1: Oxaloacetate => Phosphoenolpyruvate. ATP + Oxaloacetate <=> ADP + Phosphoenolpyruvate + CO2 (R00341, EC 4.1.1.49). Catalysed by phosphoenolpyruvate carboxykinase (ATP): ECR091_20370.
Step 2: Phosphoenolpyruvate <=> 2-Phospho-D-glycerate. Reaction R00658 (eno), as in step 9 of reaction sequence 1.
Step 3: 2-Phospho-D-glycerate <=> 3-Phospho-D-glycerate. Reaction R01518 (gpmA, ECR091_00930, ECR091_03285), as in step 8 of reaction sequence 1.
Step 4: 3-Phospho-D-glycerate <=> 3-Phospho-D-glyceroyl phosphate. Reaction R01512 (ECR091_17830), as in step 7 of reaction sequence 1.
Step 5: 3-Phospho-D-glyceroyl phosphate <=> D-Glyceraldehyde 3-phosphate. Reaction R01061 (ECR091_08560, ECR091_12550), as in step 6 of reaction sequence 1.
Step 6: D-Glyceraldehyde 3-phosphate <=> Glycerone phosphate. Reaction R01015 (ECR091_21530), as in step 5 of reaction sequence 1.
Step 7: Glycerone phosphate + D-Glyceraldehyde 3-phosphate <=> D-Fructose 1,6-bisphosphate. Reaction R01068 (ECR091_01875, ECR091_17825, ECR091_14220), as in step 4 of reaction sequence 1.
Step 8: D-Fructose 1,6-bisphosphate => D-Fructose 6-phosphate. D-Fructose 1,6-bisphosphate + H2O <=> D-Fructose 6-phosphate + Orthophosphate (R00762, EC 3.1.3.11). Catalysed by fructose-1,6-bisphosphatase II: ECR091_17850, ECR091_21510; fructose-1,6-bisphosphatase I: ECR091_02525.

[Reaction sequence 3]
Step 1: Pyruvate + Thiamin diphosphate => 2-(alpha-Hydroxyethyl)thiamine diphosphate. Pyruvate + Thiamin diphosphate <=> 2-(alpha-Hydroxyethyl)thiamine diphosphate + CO2 (R00014, EC 1.2.4.1). Catalysed by pyruvate dehydrogenase E1 component: aceE (ECR091_03765).
Step 2: 2-(alpha-Hydroxyethyl)thiamine diphosphate + Enzyme N6-(lipoyl)lysine <=> [Dihydrolipoyllysine-residue acetyltransferase] S-acetyldihydrolipoyllysine + Thiamin diphosphate (R03270, EC 1.2.4.1). Catalysed by pyruvate dehydrogenase E1 component: aceE.
Step 3: [Dihydrolipoyllysine-residue acetyltransferase] S-acetyldihydrolipoyllysine <=> Acetyl-CoA + Enzyme N6-(dihydrolipoyl)lysine. Acetyl-CoA + Enzyme N6-(dihydrolipoyl)lysine <=> CoA + [Dihydrolipoyllysine-residue acetyltransferase] S-acetyldihydrolipoyllysine (R02569, EC 2.3.1.12). Catalysed by pyruvate dehydrogenase E2 component (dihydrolipoyllysine-residue acetyltransferase): aceF (ECR091_03770).
* Alternative to steps 1-3: Pyruvate => Acetyl-CoA. Pyruvate + CoA + NAD+ <=> Acetyl-CoA + CO2 + NADH + H+ (R00209, EC 1.2.1.104). Catalysed by pyruvate dehydrogenase E1 component: aceE; dihydrolipoyl dehydrogenase: ECR091_03775; pyruvate dehydrogenase E2 component (dihydrolipoyllysine-residue acetyltransferase): aceF. Alternatively: 2 Reduced ferredoxin + Acetyl-CoA + CO2 + 2 H+ <=> 2 Oxidized ferredoxin + Pyruvate + CoA (R01196, EC 1.2.7.1). Catalysed by pyruvate-ferredoxin/flavodoxin oxidoreductase: ECR091_11250. Alternatively: Pyruvate + CoA + Oxidized flavodoxin <=> Acetyl-CoA + CO2 + Reduced flavodoxin (R10866, EC 1.2.8.1). Catalysed by pyruvate-ferredoxin/flavodoxin oxidoreductase: ECR091_11250.
Step 4: Enzyme N6-(dihydrolipoyl)lysine <=> Enzyme N6-(lipoyl)lysine. Enzyme N6-(dihydrolipoyl)lysine + NAD+ <=> Enzyme N6-(lipoyl)lysine + NADH + H+ (R07618, EC 1.8.1.4). Catalysed by dihydrolipoyl dehydrogenase: ECR091_03775.

[Further reactions]
* alpha-D-Glucose <=> beta-D-Glucose (R01602, EC 5.1.3.3). Catalysed by aldose 1-epimerase: galM (ECR091_06525).
* beta-D-Glucose => beta-D-Glucose 6-phosphate. ATP + beta-D-Glucose <=> ADP + beta-D-Glucose 6-phosphate (R01600, EC 2.7.1.2). Catalysed by glucokinase: glk.
* alpha-D-Glucose 6-phosphate <=> beta-D-Glucose 6-phosphate (R02739, EC 5.1.3.15, 5.3.1.9). Catalysed by glucose-6-phosphate 1-epimerase: ECR091_08555; glucose-6-phosphate isomerase: pgi.
* alpha-D-Glucose 6-phosphate <=> beta-D-Fructose 6-phosphate (R02740, EC 5.3.1.9). Catalysed by glucose-6-phosphate isomerase: pgi.
* Pyruvate <=> Phosphoenolpyruvate. ATP + Pyruvate + H2O <=> AMP + Phosphoenolpyruvate + Orthophosphate (R00199, EC 2.7.9.2). Catalysed by pyruvate, water dikinase: ECR091_08935.
* Acetate => Acetyl-CoA. ATP + Acetate + CoA <=> AMP + Diphosphate + Acetyl-CoA (R00235, EC 6.2.1.1). Catalysed by acetyl-CoA synthetase: ECR091_01835.
* Acetaldehyde <=> Acetate. Acetaldehyde + NADP+ + H2O <=> Acetate + NADPH + H+ (R00711, EC 1.2.1.-). Catalysed by aldehyde dehydrogenase: ECR091_21180.
* Ethanol <=> Acetaldehyde. Ethanol + NADP+ <=> Acetaldehyde + NADPH + H+ (R00746, EC 1.1.1.2). Catalysed by alcohol/geraniol dehydrogenase (NADP+): ECR091_19515.
* Ethanol <=> Acetaldehyde. Ethanol + NAD+ <=> Acetaldehyde + NADH + H+ (R00754, EC 1.1.1.1). Catalysed by alcohol dehydrogenase: ECR091_21635; S-(hydroxymethyl)glutathione dehydrogenase / alcohol dehydrogenase: ECR091_10320, ECR091_18335; acetaldehyde dehydrogenase / alcohol dehydrogenase: ECR091_11905; alcohol dehydrogenase, propanol-preferring: adhP (ECR091_10925).
* D-Glucose 1-phosphate => alpha-D-Glucose. D-Glucose 1-phosphate + H2O <=> alpha-D-Glucose + Orthophosphate (R00947, EC 3.1.3.10). Catalysed by glucose-1-phosphatase: ECR091_07790; glucose-1-phosphatase: ECR091_21750.
* D-Glucose 1-phosphate <=> alpha-D-Glucose 6-phosphate (R00959, EC 5.4.2.2). Catalysed by phosphoglucomutase: ECR091_06275.
* D-Glucose => alpha-D-Glucose 6-phosphate. Protein N(pi)-phospho-L-histidine + D-Glucose <=> Protein histidine + alpha-D-Glucose 6-phosphate (R02738, EC 2.7.1.199). Catalysed by sugar PTS system EIIA component: ECR091_15425; glucose PTS system EIICB or EIICBA component: ECR091_08260; maltose/glucose PTS system EIICB component: ECR091_09505, ECR091_15830, ECR091_17035, ECR091_19140; glucose PTS system EIICBA or EIICB component: ECR091_05375.
* Salicin => Salicin 6-phosphate. Protein N(pi)-phospho-L-histidine + Salicin <=> Protein histidine + Salicin 6-phosphate (R04394, EC 2.7.1.-). Catalysed by beta-glucoside (arbutin/salicin/cellobiose) PTS system EIICB component: ECR091_16785; sugar PTS system EIIA component: ECR091_15425.
* Salicin 6-phosphate => beta-D-Glucose 6-phosphate. Salicin 6-phosphate + H2O <=> Salicyl alcohol + beta-D-Glucose 6-phosphate (R05134, EC 3.2.1.86). Catalysed by 6-phospho-beta-glucosidase: ECR091_08750; 6-phospho-beta-glucosidase: ECR091_00440, ECR091_06870, ECR091_15640, ECR091_16790, ECR091_17315, ECR091_17720.
* Arbutin => Arbutin 6-phosphate. Protein N(pi)-phospho-L-histidine + Arbutin <=> Protein histidine + Arbutin 6-phosphate (R05132, EC 2.7.1.-). Catalysed by beta-glucoside (arbutin/salicin/cellobiose) PTS system EIICB component: ECR091_16785; sugar PTS system EIIA component: ECR091_15425.
* Arbutin 6-phosphate => beta-D-Glucose 6-phosphate. Arbutin 6-phosphate + H2O <=> Hydroquinone + beta-D-Glucose 6-phosphate (R05133, EC 3.2.1.86). Catalysed by 6-phospho-beta-glucosidase: ECR091_08750; 6-phospho-beta-glucosidase: ECR091_00440, ECR091_06870, ECR091_15640, ECR091_16790, ECR091_17315, ECR091_17720.

Name of this pathway: Glycolysis / Gluconeogenesis - Enterobacter hormaechei subsp. hoffmannii ECR091
KEGG pathway eclc00010
Class: Metabolism > Carbohydrate metabolism

[Modules complete in this genome]
* Glycolysis, core module involving three-carbon compounds (M00002)
* Gluconeogenesis, oxaloacetate => fructose-6P (M00003)
* Glycolysis (Embden-Meyerhof pathway), glucose => pyruvate (M00001)
* Pyruvate oxidation, pyruvate => acetyl-CoA (M00307)
